AGORA2 Salmonella enterica subsp enterica serovar Newport str CVM 35185: Ascorbate and aldarate metabolism
Organism: Salmonella enterica subsp enterica serovar Newport str CVM 35185
9 reactions and 15 genes.

- 2-Dehydro-3-deoxy-L-pentonate => 2,5-Dioxopentanoate + H2O in the cytosol. 2-Dehydro-3-deoxy-L-arabinonate hydro-lyase (EC 4.2.1.43), encoded by WP_000048160.1 or SEEN185_RS27675.
- L-ascorbate-6-phosphate + H2O => 3-keto-L-gulonate-6-phosphate + H+ in the cytosol. L-ascorbate 6-phosphate lactonase (EC 3.1.1.-), encoded by SEEN185_RS36755.
- D-Galactarate => 5-Dehydro-4-deoxy-D-glucarate + H2O in the cytosol. galactarate dehydratase (EC 4.2.1.42), encoded by (WP_000739136.1 or SEEN185_RS24240) or (WP_000822143.1 or SEEN185_RS27735 or SEEN185_RS35780 or WP_000697840.1).
- 5-Dehydro-4-deoxy-D-glucarate + H+ => 2,5-Dioxopentanoate + CO2 + H2O in the cytosol. 5-Dehydro-4-deoxy-D-glucarate hydro-lyase (decarboxylating), irreversible, encoded by WP_000565902.1.
- 5-Dehydro-4-deoxy-D-glucarate => 2-Hydroxy-3-oxopropanoate + Pyruvate in the cytosol. 5-dehydro-4-deoxyglucarate aldolase (EC 4.1.2.20), encoded by SEEN185_RS24245.
- 2-Hydroxy-3-oxopropanoate + Pyruvate <=> 2-Dehydro-3-deoxy-D-glucarate in the cytosol. 2-dehydro-3-deoxyglucarate aldolase (EC 4.1.2.20), encoded by SEEN185_RS24245.
- D-glucarate(2-) => 5-Dehydro-4-deoxy-D-glucarate + H2O in the cytosol. glucarate dehydratase (EC 4.2.1.40), encoded by WP_071526805.1 or SEEN185_RS33480 or WP_000107113.1.
- D-glucarate(2-) => 2-Dehydro-3-deoxy-D-glucarate + H2O in the cytosol. D-glucarate hydro-lyase (EC 4.2.1.40), encoded by WP_000107113.1 or SEEN185_RS33480 or WP_071526805.1.
- L-gulono-1,4-lactone + H2O <=> L-gulonate + H+ in the cytosol. L-Gulono-1,4-lactone lactonohydrolase, encoded by WP_000560527.1.

Genes: WP_000048160.1, SEEN185_RS27675, SEEN185_RS24245, SEEN185_RS36755, WP_000565902.1, WP_000739136.1, SEEN185_RS24240, WP_000822143.1, SEEN185_RS27735, SEEN185_RS35780, WP_000697840.1, WP_071526805.1, SEEN185_RS33480, WP_000107113.1, WP_000560527.1